SRR9274781.asm1 (Gibbons-Lab/2021_microbiome_course_data): Tyrosine, Tryptophan, and Phenylalanine Metabolism
Organism: an organism or community that the file does not name
22 reactions and 30 genes.
The model file names no subsystems; reactions are grouped by the subsystem or pathway that their identifiers have in BiGG, VMH, KEGG or MetaCyc, so a group may be only a fragment of its pathway.

reaction | equation | compartment | EC | gene rule | PMID
DDPA: 3-deoxy-D-arabino-heptulosonate 7-phosphate synthetase | D-Erythrose 4-phosphate + H2O + Phosphoenolpyruvate -> 2-Dehydro-3-deoxy-D-arabino-heptonate 7-phosphate + Phosphate | cytosol | 2.5.1.54 | k141_0_48 | -
DHQS: 3-dehydroquinate synthase | 2-Dehydro-3-deoxy-D-arabino-heptonate 7-phosphate -> 3-Dehydroquinate + Phosphate | cytosol | 4.2.3.4 | k141_3257_214 or k141_3257_220 | -
DHQTi: 3-dehydroquinate dehydratase, irreversible | 3-Dehydroquinate -> 3-Dehydroshikimate + H2O | cytosol | 4.2.1.10 | k141_116_272 or k141_2651_46 or k141_3257_214 | -
SHK3Dr: Shikimate dehydrogenase | 3-Dehydroshikimate + H+ + NADPH <-> NADP+ + Shikimate | cytosol | 1.1.1.25, 1.1.1.282 | k141_3257_214 or k141_4096_78 | -
SHKK: Shikimate kinase | ATP + Shikimate -> ADP + H+ + Shikimate 5-phosphate | cytosol | 2.7.1.71 | k141_1427_66 or k141_3257_214 or k141_3257_220 | -
PSCVT: 3-phosphoshikimate 1-carboxyvinyltransferase | Phosphoenolpyruvate + Shikimate 5-phosphate <-> 5-O-(1-Carboxyvinyl)-3-phosphoshikimate + Phosphate | cytosol | 2.5.1.19 | k141_3257_214 | -
CHORS: Chorismate synthase | 5-O-(1-Carboxyvinyl)-3-phosphoshikimate -> Chorismate + Phosphate | cytosol | 4.2.3.5 | k141_151_1 or k141_4096_74 | -
ANS: Anthranilate synthase | Chorismate + L-Glutamine -> Anthranilate + L-Glutamate + H+ + Pyruvate | cytosol | 4.1.3.27 | k141_398_32 or k141_398_33 or (k141_398_31 and k141_398_33) or (k141_398_32 and k141_398_33) | -
ANPRT: Anthranilate phosphoribosyltransferase | Anthranilate + 5-Phospho-alpha-D-ribose 1-diphosphate -> Diphosphate + N-(5-Phospho-D-ribosyl)anthranilate | cytosol | 2.4.2.18 | k141_398_31 or k141_398_32 or k141_398_33 | -
PRAIi: Phosphoribosylanthranilate isomerase (irreversible) | N-(5-Phospho-D-ribosyl)anthranilate -> 1-(2-Carboxyphenylamino)-1-deoxy-D-ribulose 5-phosphate | cytosol | 5.3.1.24 | k141_2664_9 or k141_398_29 or k141_398_30 | -
IGPS: Indole-3-glycerol-phosphate synthase | 1-(2-Carboxyphenylamino)-1-deoxy-D-ribulose 5-phosphate + H+ -> C'-(3-Indolyl)-glycerol 3-phosphate + CO2 + H2O | cytosol | 4.1.1.48 | k141_398_30 or k141_398_32 | -
TRPS1: Tryptophan synthase (indoleglycerol phosphate) | C'-(3-Indolyl)-glycerol 3-phosphate + L-Serine -> Glyceraldehyde 3-phosphate + H2O + L-Tryptophan | cytosol | 4.2.1.20 | k141_398_28 or k141_398_34 or (k141_1855_143 and k141_398_28) or (k141_398_28 and k141_398_34) or (k141_1855_143 and k141_398_28 and k141_398_34) | -
TRPS3: Tryptophan synthase (indoleglycerol phosphate) | C'-(3-Indolyl)-glycerol 3-phosphate -> Glyceraldehyde 3-phosphate + Indole | cytosol | 4.1.2.8, 4.2.1.20 | k141_398_28 or k141_398_34 or (k141_398_28 and k141_398_34) | -
TRPS2: Tryptophan synthase (indole) | Indole + L-Serine -> H2O + L-Tryptophan | cytosol | 4.2.1.122, 4.2.1.20 | k141_1855_143 or k141_398_34 or (k141_398_28 and k141_398_34) | -
PHETA1: Phenylalanine transaminase | 2-Oxoglutarate + L-Phenylalanine <-> L-Glutamate + Phenylpyruvate | cytosol | 2.6.1.1, 2.6.1.5, 2.6.1.57, 2.6.1.9 | k141_0_49 or k141_116_219 or k141_1407_21 or k141_183_1 or k141_1855_23 or k141_2245_1 or k141_2664_21 or k141_2953_1 or (k141_116_219 and k141_409_30) | -
TYRTA: Tyrosine transaminase | 2-Oxoglutarate + L-Tyrosine <-> 3-(4-Hydroxyphenyl)pyruvate + L-Glutamate | cytosol | 2.6.1.1, 2.6.1.5, 2.6.1.57, 2.6.1.9 | k141_0_49 or k141_116_219 or k141_1407_21 or k141_183_1 or k141_1855_23 or k141_2245_1 or k141_2664_21 or k141_2953_1 or (k141_116_219 and k141_409_30) | -
TYRTAi: Tyrosine transaminase  irreversible | 3-(4-Hydroxyphenyl)pyruvate + L-Glutamate -> 2-Oxoglutarate + L-Tyrosine | cytosol | 2.6.1.1, 2.6.1.5, 2.6.1.57, 2.6.1.9 | k141_1407_21 or k141_1855_23 | -
CHORM: Chorismate mutase | Chorismate -> Prephenate | cytosol | 5.4.99.5 | k141_0_47 or k141_0_48 or k141_0_50 | -
PPND: Prephenate dehydrogenase | NAD+ + Prephenate -> 3-(4-Hydroxyphenyl)pyruvate + CO2 + NADH | cytosol | 1.3.1.12 | k141_0_47 or k141_0_48 | -
PPNDH: Prephenate dehydratase | H+ + Prephenate -> CO2 + H2O + Phenylpyruvate | cytosol | 4.2.1.51, 4.2.1.91 | k141_0_50 | -
INDPYRD: Indole 3 pyruvate decarboxylase | H+ + Indolepyruvate <-> CO2 + Indole 3 acetaldehyde | cytosol | 4.1.1.43, 4.1.1.74 | - | -
ALDD20y: Aldehyde dehydrogenase  indole 3 acetaldehyde  NADP | H2O + Indole 3 acetaldehyde + NADP+ -> 2 H+ + Indole 3 acetate + NADPH | cytosol | 1.2.1.5 | k141_3942_31 | -

Genes: k141_3942_31, k141_398_31, k141_398_32, k141_398_33, k141_0_47, k141_0_48, k141_0_50, k141_151_1, k141_4096_74, k141_3257_214, k141_3257_220, k141_116_272, k141_2651_46, k141_398_30, k141_0_49, k141_116_219, k141_1407_21, k141_183_1, k141_1855_23, k141_2245_1, k141_2664_21, k141_2953_1, k141_409_30, k141_2664_9, k141_398_29, k141_4096_78, k141_1427_66, k141_398_28, k141_398_34, k141_1855_143